AGORA2 Salmonella enterica subsp enterica serovar Enteritidis str CDC 2010K 1747: Tyrosine metabolism
Organism: Salmonella enterica subsp enterica serovar Enteritidis str CDC 2010K 1747
14 reactions and 17 genes.

- 3-Hydroxyphenylacetate + H+ + NADH + O2 → (3,4-dihydroxyphenyl)acetate + H2O + NAD+ in the cytosol. 3-Hydroxyphenylacetate,NADH:oxygen oxidoreductase (3-hydroxylating) (EC 1.14.13.3), encoded by SEEE1747_RS33920. MetaNetX MNXR15304.
- (3,4-dihydroxyphenyl)acetate + O2 → 5-Carboxymethyl-2-hydroxymuconate semialdehyde + H+ in the cytosol. 3,4-dihydroxyphenylacetate 2,3-dioxygenase (EC 1.13.11.15), encoded by SEEE1747_RS33940. MetaNetX MNXR56777.
- 5-Carboxymethyl-2-hydroxymuconate semialdehyde + H2O + NAD+ → 5-Carboxymethyl-2-hydroxymuconate + 2 H+ + NADH in the cytosol. 4 carboxy 2 hydroxymuconate 6 semialdehyde dehydrogenase (EC 1.1.1.312), encoded by SEEE1747_RS33935. MetaNetX MNXR56603.
- 5-Carboxymethyl-2-hydroxymuconate ⇌ 5-Carboxy-2-oxohept-3-enedioate in the cytosol. 5 carboxymethyl 2 hydroxymuconate delta isomerase (EC 5.3.3.10), encoded by SEEE1747_RS33945. MetaNetX MNXR81415.
- 5-Carboxy-2-oxohept-3-enedioate + H+ → 2-Hydroxyhepta-2-4-dienedioate + CO2 in the cytosol. 5 carboxy 2 oxohept 3 enedioate decarboxylation (EC 4.1.1.68), encoded by SEEE1747_RS33930. MetaNetX MNXR85217.
- 2-Hydroxyhepta-2-4-dienedioate ⇌ 2-Oxohept-3-ene-1,7-dioate in the cytosol. 2-hydroxyhepta-2,4-diene-1,7-dioate isomerase (EC 4.1.1.68), encoded by SEEE1747_RS33930. MetaNetX MNXR85184.
- 2-Oxohept-3-ene-1,7-dioate + H2O → 2,4-Dihydroxyhept-2-enedioate in the cytosol. 2-oxo-hept-3-ene-1,7-dioate hydratase (EC 4.2.1.-), encoded by SEEE1747_RS33950. MetaNetX MNXR83522.
- 2,4-Dihydroxyhept-2-enedioate → Pyruvate + Succinic semialdehyde in the cytosol. 2,4-dihydroxyhept-2-ene-1,7-dioic acid aldolase (EC 4.1.2.52), encoded by SEEE1747_RS33955. MetaNetX MNXR59271.
- 4-hydroxyphenylacetate + H+ + NADH + O2 → (3,4-dihydroxyphenyl)acetate + H2O + NAD+ in the cytosol. 4-hydroxyphenylacetate,nadh[c]:oxygen oxidoreductase (3-hydroxylating) (EC 1.14.13.3), encoded by SEEE1747_RS33920. MetaNetX MNXR72011.
- L-Arogenate + NAD+ ⇌ CO2 + NADH + L-tyrosine in the cytosol. Arogenate dehydrogenase (NAD+) (EC 1.3.1.43), encoded by 885387.3.3564_10_23.peg. MetaNetX MNXR7251.
- S-Adenosyl-L-methionine + NADPH + L-tyrosine ⇌ 5-Deoxyadenosine + H+ + Iminoglycine + L-methionine + NADP+ + p-Cresol in the cytosol. 2-iminoacetate synthase, encoded by 885387.3.3538.peg.
- 2-Oxoglutarate + L-tyrosine ⇌ 3-(4-hydroxyphenyl)pyruvate + L-glutamate in the cytosol. Tyrosine Transaminase (EC 2.6.1.1, 2.6.1.5, 2.6.1.57, 2.6.1.9), encoded by 885387.3.2018_21.peg or 885387.3.2614_21.peg or 885387.3.2658_21.peg or 885387.3.3672_21.peg or 885387.3.3745_16.peg or 885387.3.398_21.peg or 885387.3.924_20.peg. KEGG R00734; MetaNetX MNXR105000.
- NAD+ + Prephenate → 3-(4-hydroxyphenyl)pyruvate + CO2 + NADH in the cytosol. prephenate dehydrogenase (EC 1.3.1.12), encoded by 885387.3.3564_10_23.peg. MetaNetX MNXR4402.
- NADP+ + Prephenate → 3-(4-hydroxyphenyl)pyruvate + CO2 + NADPH in the cytosol. PrephenateNADP+ oxidoreductase(decarboxylating) (EC 1.3.1.13), encoded by SEEE1747_RS40720. MetaNetX MNXR4403.

Genes: 885387.3.3538.peg, SEEE1747_RS33920, SEEE1747_RS33935, SEEE1747_RS33930, SEEE1747_RS33945, SEEE1747_RS33955, SEEE1747_RS33940, 885387.3.3564_10_23.peg, SEEE1747_RS33950, SEEE1747_RS40720, 885387.3.2018_21.peg, 885387.3.2614_21.peg, 885387.3.2658_21.peg, 885387.3.3672_21.peg, 885387.3.3745_16.peg, 885387.3.398_21.peg, 885387.3.924_20.peg